One subsystem of EMBL GEMs Treponema socranskii subsp paredis ATCC 35535, a genome-scale metabolic model of Treponema socranskii subsp paredis ATCC 35535: 4 reactions and 1 gene.
The model file names no subsystems; reactions are grouped by the subsystem or pathway that their identifiers have in BiGG, VMH, KEGG or MetaCyc, so a group may be only a fragment of its pathway.

1. Benzoylsuccinyl-CoA thiolase
   CoA + 4 H+ + O-Succinylbenzoyl-CoA <-> Succinyl-CoA + Benzoyl-CoA  (cytosol)

2. Benzaldehyde dehydrogenase, EC 1.2.1.29
   H2O + NAD+ + Benzaldehyde -> 2 H+ + NADH + Benzoate  (cytosol)
   Genes: WP_016521298.1

3. Benzoate CoA ligase, EC 6.2.1.25
   ATP + CoA + 4 H+ + Benzoate -> AMP + Diphosphate + Benzoyl-CoA  (cytosol)

4. VNDH 2, EC 1.2.1.64
   H2O + NAD+ + 4-Hydroxybenzaldehyde -> 4-Hydroxybenzoate + 2 H+ + NADH  (cytosol)
   Genes: WP_016521298.1

Subsystem: Aromatic Compound degradation